Metabolite Repair in Escherichia coli (genome 562.48222)
Subsystem of BiGGr 562_48222, a genome-scale metabolic model of Escherichia coli (genome 562.48222). It holds 8 reactions and 2 genes.
The model file names no subsystems; reactions are grouped by the subsystem or pathway that their identifiers have in BiGG, VMH, KEGG or MetaCyc, so a group may be only a fragment of its pathway.

1. NADPHX dehydratase (NADPHXD)
   ADP(3-) + (S)-NADPHX(4-) → adenosine 5'-monophosphate(2-) + hydron + NADPH(4-) + phosphate  (cytosol)
   Genes: KNGDIPHN_04286

2. NADPH hydratase (NADPHHR)
   H2O + NADPH(4-) → (R)-NADPHX(4-)  (cytosol)
   Genes: KNGDIPHN_02089

3. NADPHX epimerase (NADPHXE)
   (R)-NADPHX(4-) ⇌ (S)-NADPHX(4-)  (cytosol)
   Genes: KNGDIPHN_04286

4. NADPH hydratase (NADPHHS)
   H2O + NADPH(4-) → (S)-NADPHX(4-)  (cytosol)
   Genes: KNGDIPHN_02089

5. NADH hydratase (NADHHR)
   H2O + NADH(2-) → (R)-NADHX(2-)  (cytosol)
   Genes: KNGDIPHN_02089

6. NADHX epimerase (NADHXE)
   (S)-NADHX(2-) ⇌ (R)-NADHX(2-)  (cytosol)
   Genes: KNGDIPHN_04286

7. NADHX dehydratase (NADHXD)
   ADP(3-) + (S)-NADHX(2-) → adenosine 5'-monophosphate(2-) + hydron + NADH(2-) + phosphate  (cytosol)
   Genes: KNGDIPHN_04286

8. NADH hydratase (NADHHS)
   H2O + NADH(2-) → (S)-NADHX(2-)  (cytosol)
   Genes: KNGDIPHN_02089

Genes: KNGDIPHN_04286, KNGDIPHN_02089